Pathway: Caprolactam degradation - Pseudomonas putida HB3267
KEGG pathway ppuh00930
Organism: Pseudomonas putida HB3267 (Prokaryotes > Bacteria > other Gammaproteobacteria > Pseudomonas)
Projected from a reference pathway through KEGG orthologs, so not all of it need apply to this organism.
Class: Metabolism > Xenobiotics biodegradation and metabolism

## Reactions
- epsilon-Caprolactone => 6-Hydroxyhexanoic acid. epsilon-Caprolactone + H2O <=> 6-Hydroxyhexanoic acid (R03751, EC 3.1.1.17). Catalysed by gluconolactonase: B479_13050.
- 5-Carboxy-2-pentenoyl-CoA => (3S)-3-Hydroxyadipyl-CoA. 5-Carboxy-2-pentenoyl-CoA + H2O <=> (3S)-3-Hydroxyadipyl-CoA (R06942, EC 4.2.1.17). Catalysed by enoyl-CoA hydratase: B479_13100, B479_09035; 3-hydroxyacyl-CoA dehydrogenase / enoyl-CoA hydratase / 3-hydroxybutyryl-CoA epimerase / enoyl-CoA isomerase: fadB (B479_08300).
- (3S)-3-Hydroxyadipyl-CoA => 3-Oxoadipyl-CoA. (3S)-3-Hydroxyadipyl-CoA + NAD+ <=> 3-Oxoadipyl-CoA + NADH + H+ (R06941, EC 1.1.1.35). Catalysed by 3-hydroxyacyl-CoA dehydrogenase / enoyl-CoA hydratase / 3-hydroxybutyryl-CoA epimerase / enoyl-CoA isomerase: fadB.
